Synthesis and degradation of ketone bodies in Stutzerimonas stutzeri
Subsystem of KBase model GCF_000590475.1, a genome-scale metabolic model of Stutzerimonas stutzeri. It holds 3 reactions and 8 genes.
The model file names no subsystems; reactions are grouped by the subsystem or pathway that their identifiers have in BiGG, VMH, KEGG or MetaCyc, so a group may be only a fragment of its pathway.

- NAD + (R)-3-Hydroxybutanoate <=> NADH + H+ + Acetoacetate in the cytosol. (R)-3-Hydroxybutanoate:NAD+ oxidoreductase (EC 1.1.1.30), encoded by CH92_RS10420.
- Succinyl-CoA + Acetoacetate <=> Succinate + Acetoacetyl-CoA in the cytosol. succinyl-CoA:acetoacetate CoA-transferase (EC 2.8.3.5), encoded by (CH92_RS10455 and CH92_RS10140) or (CH92_RS10145 and CH92_RS10460).
- HMG-CoA <=> Acetyl-CoA + Acetoacetate in the cytosol. (S)-3-hydroxy-3-methylglutaryl-CoA acetoacetate-lyase (acetyl-CoA-forming) (EC 4.1.3.4), encoded by CH92_RS10465 and CH92_RS09940 and CH92_RS13610.